MetaCyc:pyrimidine deoxyribonucleotide phosphorylation in an organism or community that the file does not name
Subsystem of Model Exported from COBRA Toolbox (emilpaulitz/PCM), a genome-scale metabolic model of an organism or community that the file does not name. It holds 13 reactions and 3 genes.

1. ATP:dTDP phosphotransferase (R02093_EXP_1), EC 2.7.4.6
   Adenosine 5-triphosphate + H+, proton + dTDP + 0.0486281 prot_O49203 -> Adenosine 5-diphosphate + dTTP  (chloroplast)
   Genes: At4g11010

2. ATP:dTDP phosphotransferase (reversible) (R02093_REV_EXP_1), EC 2.7.4.6
   Adenosine 5-diphosphate + dTTP + 0.00342846 prot_O49203 -> Adenosine 5-triphosphate + H+, proton + dTDP  (chloroplast)
   Genes: At4g11010

3. ATP:dTDP phosphotransferase (R02093_EXP_2), EC 2.7.4.6
   Adenosine 5-triphosphate + H+, proton + dTDP + 0.0487018 prot_Q8LAH8 -> Adenosine 5-diphosphate + dTTP  (chloroplast)
   Genes: At4g23900

4. ATP:dTDP phosphotransferase (reversible) (R02093_REV_EXP_2), EC 2.7.4.6
   Adenosine 5-diphosphate + dTTP + 0.00343365 prot_Q8LAH8 -> Adenosine 5-triphosphate + H+, proton + dTDP  (chloroplast)
   Genes: At4g23900

5. ATP:dTDP phosphotransferase (R02093_EXP_3), EC 2.7.4.6
   Adenosine 5-triphosphate + H+, proton + dTDP + 0.0482804 prot_O64903 -> Adenosine 5-diphosphate + dTTP  (chloroplast)
   Genes: At5g63310

6. ATP:dTDP phosphotransferase (reversible) (R02093_REV_EXP_3), EC 2.7.4.6
   Adenosine 5-diphosphate + dTTP + 0.00340394 prot_O64903 -> Adenosine 5-triphosphate + H+, proton + dTDP  (chloroplast)
   Genes: At5g63310

7. ATP:dTMP phosphotransferase (R02094), EC 2.7.4.12, 2.7.4.9
   Adenosine 5-triphosphate + H+, proton + dTMP + 0.446876 prot_standard -> Adenosine 5-diphosphate + dTDP  (chloroplast)
   Note: Imported from aragem model, gpr from Uniprot

8. ATP:dCDP phosphotransferase (reversible) (R02326_REV_EXP_1), EC 2.7.4.6
   Adenosine 5-diphosphate + dCTP + 0.00342846 prot_O49203 -> Adenosine 5-triphosphate + H+, proton + dCDP  (chloroplast)
   Genes: At4g11010

9. ATP:dCDP phosphotransferase (R02326_EXP_1), EC 2.7.4.6
   Adenosine 5-triphosphate + H+, proton + dCDP + 0.0674371 prot_O49203 -> Adenosine 5-diphosphate + dCTP  (chloroplast)
   Genes: At4g11010

10. ATP:dCDP phosphotransferase (reversible) (R02326_REV_EXP_2), EC 2.7.4.6
   Adenosine 5-diphosphate + dCTP + 0.00343365 prot_Q8LAH8 -> Adenosine 5-triphosphate + H+, proton + dCDP  (chloroplast)
   Genes: At4g23900

11. ATP:dCDP phosphotransferase (R02326_EXP_2), EC 2.7.4.6
   Adenosine 5-triphosphate + H+, proton + dCDP + 0.0675393 prot_Q8LAH8 -> Adenosine 5-diphosphate + dCTP  (chloroplast)
   Genes: At4g23900

12. ATP:dCDP phosphotransferase (reversible) (R02326_REV_EXP_3), EC 2.7.4.6
   Adenosine 5-diphosphate + dCTP + 0.00340394 prot_O64903 -> Adenosine 5-triphosphate + H+, proton + dCDP  (chloroplast)
   Genes: At5g63310

13. ATP:dCDP phosphotransferase (R02326_EXP_3), EC 2.7.4.6
   Adenosine 5-triphosphate + H+, proton + dCDP + 0.0669549 prot_O64903 -> Adenosine 5-diphosphate + dCTP  (chloroplast)
   Genes: At5g63310

Genes: At4g11010, At4g23900, At5g63310